Ubiquinone and other terpenoid-quinone biosynthesis in an organism or community that the file does not name
Subsystem of bin40.mdl (vicru93/Community-scale-metabolic-modelling-in-AD), a genome-scale metabolic model of an organism or community that the file does not name. It holds 10 reactions and 3 genes.
The model file names no subsystems; reactions are grouped by the subsystem or pathway that their identifiers have in BiGG, VMH, KEGG or MetaCyc, so a group may be only a fragment of its pathway.

1. L-Tyrosine:2-oxoglutarate aminotransferase (rxn00527_c0), EC 2.6.1.5, 2.6.1.9, 2.6.1.1, 2.6.1.57
   2-Oxoglutarate + L-Tyrosine <-> L-Glutamate + p-hydroxyphenylpyruvate  (cytosol)
   Genes: bin40.fa_assembly.RAST.CDS.951 or bin40.fa_assembly.RAST.CDS.951 or (bin40.fa_assembly.RAST.CDS.1384_mRNA and bin40.fa_assembly.RAST.CDS.1384)
   Rhea 15096; KEGG R00734; MetaNetX MNXR105000

2. all-trans-octaprenyl-diphosphate:4-hydroxybenzoate 3-octaprenyltransferase (rxn03893_c0), EC 2.5.1.39, 2.5.1.-
   4-Hydroxybenzoate + Farnesylfarnesylgeraniol -> 3-Octaprenyl-4-hydroxybenzoate + PPi + H+  (cytosol)
   Rhea 27785, 27783; KEGG R05615; MetaNetX MNXR100566

3. 3-octaprenyl-4-hydroxybenzoate carboxy-lyase (rxn03393_c0), EC 4.1.1.-
   H+ + 3-Octaprenyl-4-hydroxybenzoate -> CO2 + 2-Octaprenylphenol  (cytosol)
   Rhea 27781, 27779; KEGG R04986; MetaNetX MNXR102201

4. Chorismate hydroxymutase (rxn01258_c0), EC 5.4.4.2, 5.4.99.6
   Chorismate -> Isochorismate  (cytosol)
   Rhea 18988; KEGG R01717; MetaNetX MNXR100784

5. 2-succinyl-5-enolpyruvyl-6-hydroxy-3-cyclohexene-1-carboxylate synthase (rxn11702_c0), EC 2.2.1.9
   2-Oxoglutarate + H+ + Isochorismate -> CO2 + 2-Succinyl-5-enolpyruvyl-6-hydroxy-3-cyclohexene-1-carboxylate  (cytosol)
   Rhea 25596, 25594; KEGG R08165; MetaNetX MNXR104329, MNXR115179

6. 2-succinyl-6-hydroxy-2,4-cyclohexadiene-1-carboxylate synthase (rxn11703_c0), EC 4.2.99.20
   2-Succinyl-5-enolpyruvyl-6-hydroxy-3-cyclohexene-1-carboxylate -> SHCHC + Pyruvate  (cytosol)
   Rhea 25600, 25598; KEGG R08166; MetaNetX MNXR111742, MNXR122756

7. (1R,6R)-6-hydroxy-2-succinylcyclohexa-2,4-diene-1-carboxylate hydrolyase (2-succinylbenzoate-forming) (rxn02832_c0), EC 4.2.1.113
   SHCHC -> H2O + Succinylbenzoate  (cytosol)
   Rhea 10197, 10199; KEGG R04031; MetaNetX MNXR108605

8. O-Succinylbenzoate:CoA ligase (AMP-forming) (rxn02831_c0), EC 6.2.1.26
   Succinylbenzoate + ATP + CoA -> PPi + AMP + H+ + Succinylbenzoyl-CoA  (cytosol)
   Rhea 17010, 17012; KEGG R04030; MetaNetX MNXR142014, MNXR104612

9. O-Succinylbenzoyl-CoA 1,4-dihydroxy-2-naphthoate-lyase (rxn02898_c0), EC 4.1.3.36
   Succinylbenzoyl-CoA -> CoA + 1-4-Dihydroxy-2-naphthoate  (cytosol)
   Rhea 15528; KEGG R04150; MetaNetX MNXR102012, MNXR142018

10. S-adenosyl-L-methionine:3-(all-trans-octaprenyl)benzene-1,2-diol 2-O-methyltransferase (rxn03395_c0), EC 2.1.1.222
   S-Adenosyl-L-methionine + 2-Octaprenyl-6-hydroxyphenol -> S-Adenosyl-homocysteine + H+ + 2-Octaprenyl-6-methoxyphenol  (cytosol)
   Rhea 27773, 27771; KEGG R04988; MetaNetX MNXR102170

Genes: bin40.fa_assembly.RAST.CDS.951, bin40.fa_assembly.RAST.CDS.1384_mRNA, bin40.fa_assembly.RAST.CDS.1384